One subsystem of filtered-Reactions.tbl (DriesClose/Validation-PaRMMoSaHN), a genome-scale metabolic model of an organism or community that the file does not name: 4 reactions and 1 gene.

reaction | equation | compartment | EC | gene rule | PMID
rxn03391 | S-Adenosyl-L-methionine + 2-Hexaprenyl-6-methoxy-1,4-benzoquinone => H+ + S-Adenosyl-homocysteine + 2-Hexaprenyl-3-methyl-6-methoxy-1,4-benzoquinone | cytosol | 2.1.1.201 | KDHFCO_03975 | -
rxn03397_c0 | S-Adenosyl-L-methionine + 2-Octaprenyl-6-methoxy-1,4-benzoquinone => H+ + S-Adenosyl-homocysteine + 2-Octaprenyl-3-methyl-6-methoxy-1,4-benzoquinone | cytosol | 2.1.1.201 | KDHFCO_03975 | -
2-Octaprenyl-6-methoxy-benzoquinol methylase | S-Adenosyl-L-methionine + 2-Octaprenyl-6-methoxy-1,4-benzoquinol => H+ + S-Adenosyl-homocysteine + 2-Octaprenyl3-methyl-6-methoxy- 1,4-benzoquinol | cytosol | 2.1.1.201 | KDHFCO_03975 | -
R08774 | S-Adenosyl-L-methionine + 2-Polyprenyl-6-methoxy-1,4-benzoquinone => H+ + S-Adenosyl-homocysteine + 2-Polyprenyl-3-methyl-6-methoxy-1,4-benzoquinone | cytosol | 2.1.1.201 | KDHFCO_03975 | -

Subsystem: ubiquinol-9 biosynthesis (eukaryotic)